AGORA2 Enterococcus faecium E1552: Valine, leucine, and isoleucine metabolism
Organism: Enterococcus faecium E1552
7 reactions and 4 genes.

- H+ + Pyruvate + Thiamine diphosphate → CO2 + Hydroxy ethyl Thiamin diphosphate in the cytosol. pyruvatethiamin diphosphate acetaldehydetransferase (EC 2.2.1.6), encoded by OI3_RS08070 or (OI3_RS10590 and OI3_RS10595).
- 2-Oxoglutarate + L-isoleucine ⇌ 3-methyl-2-oxopentanoate + L-glutamate in the cytosol. Isoleucine Transaminase (EC 2.6.1.42), encoded by 1138895.3.978_18.peg.
- 3-methyl-2-oxopentanoate + CoA + NAD+ → 2-methylbutanoyl-CoA(4-) + CO2 + NADH in the cytosol. 2-oxoisovalerate dehydrogenase (acylating; 3-methyl-2-oxopentanoate) (EC 1.2.1.25), no gene assigned.
- 2-Oxoglutarate + L-leucine ⇌ 4-methyl-2-oxopentanoate + L-glutamate in the cytosol. Leucine Transaminase (EC 2.6.1.42, 2.6.1.6, 2.6.1.67), encoded by 1138895.3.978_18.peg.
- 4-methyl-2-oxopentanoate + CoA + NAD+ ⇌ CO2 + Isovaleryl-CoA + NADH in the cytosol. 2-oxoisovalerate dehydrogenase (acylating; 4-methyl-2-oxopentaoate) (EC 1.2.1.25), no gene assigned.
- 2-Oxoglutarate + L-valine ⇌ 3-methyl-2-oxobutanoate + L-glutamate in the cytosol. Valine Transaminase (EC 2.6.1.42, 2.6.1.6), encoded by 1138895.3.978_18.peg.
- S-Acetyldihydrolipoamide + Thiamine diphosphate → Hydroxy ethyl Thiamin diphosphate + lipoamide in the cytosol. Lipoamide synthase (EC 1.2.4.1), encoded by OI3_RS10595 and OI3_RS10590.

Genes: OI3_RS08070, OI3_RS10590, OI3_RS10595, 1138895.3.978_18.peg